One subsystem of Shewanella frigidimarina NCIMB 400 SEED model (ModelSEED/ProjectNotebooks), a genome-scale metabolic model of Shewanella frigidimarina NCIMB 400: 8 reactions and 14 genes.

- FAD + Isobutyryl-CoA <=> FADH2 + Methacrylyl-CoA in the cytosol. 2-Methylpropanoyl-CoA:(acceptor) 2,3-oxidoreductase (EC 1.3.99.3), encoded by peg.1291.
- H2O + Methacrylyl-CoA <=> (S)-3-Hydroxyisobutyryl-CoA in the cytosol. (S)-3-Hydroxyisobutyryl-CoA hydro-lyase (EC 4.2.1.17), encoded by (peg.1292) or (peg.13) or (peg.2566) or (peg.3203) or (peg.3345).
- H2O + (S)-3-Hydroxyisobutyryl-CoA => CoA + H+ + 3-Hydroxyisobutyrate in the cytosol. (S)-3-Hydroxyisobutyryl-CoA hydrolase (EC 3.1.2.4), encoded by peg.1293.
- NAD + 3-Hydroxyisobutyrate <=> NADH + H+ + 3-Oxo-2-methylpropanoate in the cytosol. 3-Hydroxy-2-methylpropanoate:NAD+ oxidoreductase (EC 1.1.1.31), encoded by (peg.1294) or (peg.13) or (peg.2010) or (peg.2566).
- NAD + CoA + 3-Oxo-2-methylpropanoate <=> NADH + CO2 + Propionyl-CoA in the cytosol. 2-Methyl-3-oxopropanoate:NAD+ oxidoreductase (CoA-propanoylating) (EC 1.2.1.27), encoded by (peg.1290) or (peg.2903).
- Dihydrolipoamide + Isobutyryl-CoA <=> CoA + S-(2-Methylpropionyl)-dihydrolipoamide in the cytosol. 2-methylpropanoyl-CoA:enzyme N6-(dihydrolipoyl)lysine (EC 2.3.1.168), encoded by peg.1873.
- Lipoamide + 2-Methyl-1-hydroxypropyl-TPP <=> TPP + S-(2-Methylpropionyl)-dihydrolipoamide in the cytosol. rxn07431 (EC 1.2.4.4), encoded by peg.1871 and peg.1872.
- TPP + H+ + 3-Methyl-2-oxobutanoate => CO2 + 2-Methyl-1-hydroxypropyl-TPP in the cytosol. rxn07430 (EC 1.2.4.4), encoded by peg.1871 and peg.1872.

Genes: peg.1292, peg.13, peg.2566, peg.3203, peg.3345, peg.1290, peg.2903, peg.1871, peg.1872, peg.1293, peg.1294, peg.2010, peg.1291, peg.1873

Subsystem: Valine degradation